Path2Models BMID000000140863: Lipoic acid metabolism
Organism: Dichelobacter nodosus (strain VCS1703A)
4 reactions and 2 genes.
The model assigns no subsystems; reactions are grouped by the KEGG pathway of their KEGG reaction, so a group may be only a fragment of its pathway. Arrows are two-way because the pipeline did not curate directions.

1. protein N6-(octanoyl)lysine:sulfur sulfurtransferase, EC 2.8.1.8
   2 5'-deoxyadenosine + 2 L-methionine zwitterion + a [lipoyl-carrier protein] N6-lipoyl-L-lysine <=> 2 S-adenosyl-L-methionine + Protein N6-(octanoyl)lysine + 2 a sulfur acceptor  (intracellular)
   Genes: lipA [DNO_0480]

2. octanoyl-[acp]:protein N6-octanoyltransferase, EC 2.3.1.181
   apoprotein + octanoyl-[acyl-carrier protein] <=> Protein N6-(octanoyl)lysine + holo-[acyl-carrier protein]  (intracellular)
   Genes: lipB [DNO_0897]

3. lipoyl-[acp]:protein N6-lipoyltransferase, EC 2.3.1.181
   holo-[acyl-carrier protein] + a [lipoyl-carrier protein] N6-lipoyl-L-lysine <=> Lipoyl-[acp] + apoprotein  (intracellular)
   Genes: lipB [DNO_0897]

4. octanoyl-[acp]:sulfur sulfurtransferase, EC 2.8.1.8
   2 5'-deoxyadenosine + 2 L-methionine zwitterion + Lipoyl-[acp] <=> 2 S-adenosyl-L-methionine + 2 a sulfur acceptor + octanoyl-[acyl-carrier protein]  (intracellular)
   Genes: lipA [DNO_0480]

Genes: lipA, lipB